v4.1.2 (Halion1/dFBA-Y.lipo): Model specific
Organism: Yarrowia lipolytica
12 reactions.

1. Amino acid composition (xAMINOACID)
   0.388 L-alanine + 0.229 L-arginine + 0.259 L-asparagine + 0.259 L-aspartate + 0.047 L-cysteine + 0.316 L-glutamate + 0.316 L-glutamine + 0.283 L-glycine + 0.148 L-histidine + 0.21 L-isoleucine + 0.421 L-leucine + 0.334 L-lysine + 0.148 L-methionine + 0.229 L-phenylalanine + 0.225 L-proline + 0.269 L-serine + 0.292 L-threonine + 0.047 L-tryptophan + 0.148 L-tyrosine + 0.292 L-valine -> protein  (cytoplasm)
   Note: Modeling reaction

2. Biomass production (xBIOMASS)
   0.0757 AMP + 86.7881 ATP + 0.4068 chitin + 0.0578 CMP + 0.0383 dAMP + 0.0377 dCMP + 0.0377 dGMP + 0.0383 dTMP + 0.093 GMP + 0.0032 trehalose + 0.0623 UMP + 0.4415 (1-3)-beta-D-glucan + 0.1104 mannan + protein + lipids -> 86.7881 ADP + 86.7881 phosphate + biomass  (cytoplasm)
   Note: Modeling reaction

3. Non-growth associated maintenance (NGAM) (xMAINTENANCE)
   ATP -> ADP + phosphate  (cytoplasm)
   Note: Modeling reaction

4. Acyl-CoAs pool (xPOOL_AC_EM)
   0.003 lauroyl-CoA + 0.002 myristoyl-CoA + 0.19 palmitoyl-CoA + 0.042 stearoyl-CoA + 0.515 oleoyl-CoA + 0.199 linoleoyl-CoA <-> 0.951 acyl-CoA  (endoplasmic reticulum membrane)
   Note: Modeling reaction

5. Acyl-CoAs pool (xPOOL_AC_LP)
   0.003 lauroyl-CoA + 0.002 myristoyl-CoA + 0.19 palmitoyl-CoA + 0.042 stearoyl-CoA + 0.515 oleoyl-CoA + 0.199 linoleoyl-CoA <-> 0.951 acyl-CoA  (lipid particle)
   Note: Modeling reaction

6. Acyl-CoAs pool (xPOOL_AC_MM)
   0.515 oleoyl-CoA + 0.199 linoleoyl-CoA + 0.003 lauroyl-CoA + 0.002 myristoyl-CoA + 0.19 palmitoyl-CoA + 0.042 stearoyl-CoA <-> 0.951 acyl-CoA  (mitochondrial membrane)
   Note: Modeling reaction

7. Fatty acids pool (xPOOL_FA_EM)
   0.003 laurate + 0.002 myristate + 0.19 palmitate + 0.042 stearate + 0.515 oleate + 0.199 linoleate <-> 0.951 fatty acid  (endoplasmic reticulum membrane)
   Note: Modeling reaction

8. Fatty acids pool (xPOOL_FA_EN)
   0.515 oleate + 0.19 palmitate + 0.042 stearate + 0.003 laurate + 0.002 myristate + 0.199 linoleate <-> 0.951 fatty acid  (cell envelope)
   Note: Modeling reaction

9. Fatty acids pool (xPOOL_FA_LP)
   0.003 laurate + 0.002 myristate + 0.19 palmitate + 0.042 stearate + 0.515 oleate + 0.199 linoleate <-> 0.951 fatty acid  (lipid particle)
   Note: Modeling reaction

10. Lipids pool (xLIPID)
   21.176 ergosterol [cytoplasm] + 0.1 ergosteryl palmitoleate [lipid particle] + 0.305 ergosteryl oleate [lipid particle] + 1.967 phosphatidyl-L-serine [endoplasmic reticulum membrane] + 12.51 triglyceride [lipid particle] + 3.152 fatty acid [lipid particle] + 3.6 1-phosphatidyl-1D-myo-inositol [endoplasmic reticulum membrane] + 0.842 cardiolipin [mitochondrial membrane] + 3.399 phosphatidate [lipid particle] + 10.101 phosphatidylethanolamine [lipid particle] + 14.24 phosphatidylcholine [lipid particle] -> 1000 lipids [cytoplasm]
   Note: Modeling reaction

11. Fatty acids pool (xPOOL_FA_MI)
   0.003 laurate + 0.002 myristate + 0.19 palmitate + 0.042 stearate + 0.515 oleate + 0.199 linoleate <-> 0.951 fatty acid  (mitochondrion)
   Note: Modeling reaction

12. Fatty acids pool (xPOOL_FA_MM)
   0.19 palmitate + 0.042 stearate + 0.003 laurate + 0.002 myristate + 0.515 oleate + 0.199 linoleate <-> 0.951 fatty acid  (mitochondrial membrane)
   Note: Modeling reaction